De Novo Triacylglycerol Biosynthesis TG(20:3(5Z,8Z,11Z)/18:3(9Z,12Z,15Z)/22:6(4Z,7Z,10Z,13Z,16Z,19Z)) (SMP0172169)

Organism: Rattus norvegicus
Category: Metabolite Pathway / Metabolic
Propagated by homology from SMP0023323

Summary
A triglyceride (TG, triacylglycerol, TAG, or triacylglyceride) is an ester derived from glycerol and three fatty acids. Triglycerides are the main constituents of body fat in humans and other animals, as well as vegetable fat. They are also present in the blood to enable the bidirectional transference of adipose fat and blood glucose from the liver, and are a major component of human skin oils. (Wikipedia) De novo biosynthesis of triglycerides is also known as the phosphatidic acid pathway, and it is mainly associated with the liver and adipose tissue. All membrane-localized enzymes are coloured dark green in the image. First, dihydroxyacetone phosphate (or glycerone phosphate) from glycolysis is used by the cytosolic enzyme glycerol-3-phosphate dehydrogenase [NAD(+)] to synthesize sn-glycerol 3-phosphate. Second, the mitochondrial outer membrane enzyme glycerol-3-phosphate acyltransferase esterifies an acyl-group to the sn-1 position of sn-glycerol 3-phosphate to form 1-acyl-sn-glycerol 3-phosphate (lysophosphatidic acid or LPA). The next three steps are localized to the endoplasmic reticulum membrane. The enzyme 1-acyl-sn-glycerol-3-phosphate acyltransferase converts LPA into phosphatidic acid (1,2-diacyl-sn-glycerol 3-phosphate) by esterifying an acyl-group to the sn-2 position of the glycerol backbone. Next, magnesium-dependent phosphatidate phosphatase catalyzes the conversion of phosphatidic acid into diacylglycerol. Last, the enzyme diacylglycerol O-acyltransferase synthesizes triacylglycerol from diacylglycerol and a fatty acyl-CoA.

Proteins
Glycerol-3-phosphate dehydrogenase [NAD(+)], cytoplasmic (Gpd1, Q5I0F4)

Metabolites
DG(20:3(5Z,8Z,11Z)/18:3(9Z,12Z,15Z)/0:0); Dihydroxyacetone phosphate; Docosahexaenoyl-CoA; Glycerol 3-phosphate; LysoPA(20:3(5Z,8Z,11Z)/0:0); Meadoyl-CoA; NAD; NADH; PA(20:3(5Z,8Z,11Z)/18:3(9Z,12Z,15Z)); TG(20:3(5Z,8Z,11Z)/18:3(9Z,12Z,15Z)/22:6(4Z,7Z,10Z,13Z,16Z,19Z)); α-Linolenoyl-CoA

Reactions among these elements
1. Dihydroxyacetone phosphate + NADH => Glycerol 3-phosphate + NAD; enzyme: Glycerol-3-phosphate dehydrogenase [NAD(+)], cytoplasmic
2. Meadoyl-CoA + Glycerol 3-phosphate => Coenzyme A + LysoPA(20:3(5Z,8Z,11Z)/0:0); enzyme: Glycerol-3-phosphate acyltransferase (Gpat2)
3. LysoPA(20:3(5Z,8Z,11Z)/0:0) + α-Linolenoyl-CoA => Coenzyme A + PA(20:3(5Z,8Z,11Z)/18:3(9Z,12Z,15Z)); enzyme: 1-Acyl-sn-glycerol-3-phosphate acyltransferase
4. PA(20:3(5Z,8Z,11Z)/18:3(9Z,12Z,15Z)) + Water => DG(20:3(5Z,8Z,11Z)/18:3(9Z,12Z,15Z)/0:0) + Phosphate; enzyme: Phosphatidate phosphatase
5. DG(20:3(5Z,8Z,11Z)/18:3(9Z,12Z,15Z)/0:0) + Docosahexaenoyl-CoA => TG(20:3(5Z,8Z,11Z)/18:3(9Z,12Z,15Z)/22:6(4Z,7Z,10Z,13Z,16Z,19Z)) + Coenzyme A; enzyme: Diacylglycerol O-acyltransferase

References
PMID 15057822, PMID 22673903